Terpenoid backbone biosynthesis in Homo sapiens
Subsystem of ecModel (SysBioChalmers/EnzymeConstrained_humanModels), a genome-scale metabolic model of Homo sapiens. It holds 17 reactions and 12 genes.

1. (arm)
   farnesyl-PP + 7 isopentenyl-pPP → pmet_HMR_6901  (cytosol)
   Genes: PDSS1 or PDSS2

2. (No1)
   pmet_HMR_6901 [cytosol] + 2.4155e-05 prot_Q5T2R2 [extracellular] → all-trans-decaprenyl-diphosphate [cytosol] + 7 PPi [cytosol]
   Genes: PDSS1

3. (No2)
   pmet_HMR_6901 [cytosol] + 2.4155e-05 prot_Q86YH6 [extracellular] → all-trans-decaprenyl-diphosphate [cytosol] + 7 PPi [cytosol]
   Genes: PDSS2

4. (No1)
   4-hydroxybenzoate [mitochondria] + all-trans-decaprenyl-diphosphate [mitochondria] + 0.036619 prot_Q96H96 [extracellular] → 3-decaprenyl-4-hydroxybenzoate [mitochondria] + PPi [mitochondria]
   Genes: COQ2

5. (No1)
   3-decaprenyl-4-hydroxybenzoate [mitochondria] + H+ [mitochondria] + NADPH [mitochondria] + O2 [mitochondria] + 1.177e-05 prot_Q9Y2Z9 [extracellular] → 3,4-dihydroxy-5-all-trans-decaprenylbenzoate [mitochondria] + H2O [mitochondria] + NADP+ [mitochondria]
   Genes: COQ6

6. (No1)
   3,4-dihydroxy-5-all-trans-decaprenylbenzoate [mitochondria] + SAM [mitochondria] + 3.1566e-06 prot_Q9NZJ6 [extracellular] → 3-methoxy-4-hydroxy-5-all-trans-decaprenylbenzoate [mitochondria] + H+ [mitochondria] + SAH [mitochondria]
   Genes: COQ3

7. HMR_6906, EC 4.1.1.-
   3-methoxy-4-hydroxy-5-all-trans-decaprenylbenzoate + H+ → 2-methoxy-6-(all-trans-decaprenyl)phenol + CO2  (mitochondria)

8. (No1)
   2-methoxy-6-(all-trans-decaprenyl)phenol [mitochondria] + 3 H+ [mitochondria] + NADPH [mitochondria] + O2 [mitochondria] + 1.177e-05 prot_Q9Y2Z9 [extracellular] → 2-methoxy-6-all trans-decaprenyl-2-methoxy-1,4-benzoquinol [mitochondria] + H2O [mitochondria] + NADP+ [mitochondria]
   Genes: COQ6

9. (No1)
   2-methoxy-6-all trans-decaprenyl-2-methoxy-1,4-benzoquinol [mitochondria] + SAM [mitochondria] + 3.1566e-06 prot_Q5HYK3 [extracellular] → 6-methoxy-3-methyl-2-all-trans-decaprenyl-1,4-benzoquinol [mitochondria] + H+ [mitochondria] + SAH [mitochondria]
   Genes: COQ5

10. (No1)
   6-methoxy-3-methyl-2-all-trans-decaprenyl-1,4-benzoquinol [mitochondria] + H+ [mitochondria] + NADPH [mitochondria] + O2 [mitochondria] + 1.177e-05 prot_Q99807 [extracellular] → 3-demethylubiquinol-10 [mitochondria] + H2O [mitochondria] + NADP+ [mitochondria]
   Genes: COQ7

11. (No1)
   3-demethylubiquinol-10 [mitochondria] + SAM [mitochondria] + 3.1566e-06 prot_Q9NZJ6 [extracellular] → 2 H+ [mitochondria] + SAH [mitochondria] + ubiquinol [mitochondria]
   Genes: COQ3

12. HMR_7165
   cysteine → L-cysteine + H2O  (cytosol)

13. (No1)
   L-cysteine [cytosol] + farnesyl-PP [cytosol] + 0.00042088 prot_P49354 [extracellular] + 0.00042088 prot_P49356 [extracellular] → PPi [cytosol] + S-farnesyl-protein [cytosol]
   Genes: FNTA and FNTB

14. (No1)
   H2O [cytosol] + S-farnesyl-protein [cytosol] + 1.7841e-06 prot_O75844 [extracellular] → S-farnesyl-L-cysteine [cytosol]
   Genes: ZMPSTE24

15. (No1)
   S-farnesyl-L-cysteine [cytosol] + SAM [cytosol] + 0.00022222 prot_O60725 [extracellular] → S-farnesyl-L-cysteine-methyl ester [cytosol] + H+ [cytosol] + SAH [cytosol]
   Genes: ICMT

16. HMR_7169
   S-farnesyl-L-cysteine-methyl ester + H2O → farnesylcysteine  (cytosol)

17. (No1)
   farnesylcysteine [cytosol] + H2O [cytosol] + O2 [cytosol] + 2.0886 prot_Q9UHG3 [extracellular] → 2-trans,6-trans-farnesal [cytosol] + cysteine [cytosol] + H2O2 [cytosol]
   Genes: PCYOX1